Carbohydrates and related molecules in Granulicatella adiacens ATCC 49175
Subsystem of EMBL GEMs Granulicatella adiacens ATCC 49175, a genome-scale metabolic model of Granulicatella adiacens ATCC 49175. It holds 5 reactions and 2 genes.
The model file names no subsystems; reactions are grouped by the subsystem or pathway that their identifiers have in BiGG, VMH, KEGG or MetaCyc, so a group may be only a fragment of its pathway.

reaction | equation | compartment | EC | gene rule | PMID
BG_CELLB: Beta glucosidase  cellobiose | H2O + Cellobiose → 2 D-Glucose | extracellular space | 3.2.1.21, 3.2.1.74 | K8O88_RS03970 [WP_039849254_1] | -
BG_MADG: Beta glucosidase  methyl alpha D glucoside | H2O + Alpha Methyl D glucoside → D-Glucose + Methanol | extracellular space | 3.2.1.21 | K8O88_RS03970 [WP_039849254_1] | -
BG_MBDG: Beta glucosidase | H2O + Beta Methylglucoside → D-Glucose + Methanol | extracellular space | 3.2.1.21 | K8O88_RS03970 [WP_039849254_1] | -
GLXCBL: Glyoxalate carboligase | 2 Glyoxylate + H+ → CO2 + 2 Hydroxy 3 oxopropanoate | cytosol | 4.1.1.47 | - | -
HOXPRx: 2 hydroxy 3 oxopropionate reductase  NAD | (R)-Glycerate + Nicotinamide adenine dinucleotide ⇌ H+ + Nicotinamide adenine dinucleotide - reduced + 2 Hydroxy 3 oxopropanoate | cytosol | 1.1.1, 1.1.1.60 | WP_039848830.1 | -

Genes: K8O88_RS03970, WP_039848830.1